quinate degradation I in Pseudomonas putida KT2440
Subsystem of Generated from BioCyc Pathway/Genome Database (SystemsBioinformatics/pub-data), a genome-scale metabolic model of Pseudomonas putida KT2440. It holds 6 reactions and 4 genes.
The model file names no subsystems; reactions are grouped by the subsystem or pathway that their identifiers have in BiGG, VMH, KEGG or MetaCyc, so a group may be only a fragment of its pathway.

reaction | equation | compartment | EC | gene rule | PMID
1.1.99.25-RXN-QUINATE/UBIQUINONE-6//DEHYDROQUINATE/UBIQUINOL-30.50. | L-quinate + ubiquinone-6 -> 3-dehydroquinate + ubiquinol-6 | CCO-CYTOSOL | 1.1.5.8 | PP_3569 | -
3-DEHYDROQUINATE-DEHYDRATASE-RXN | 3-dehydroquinate -> 3-dehydroshikimate + H2O | CCO-CYTOSOL | 4.2.1.10 | (PP_0560) or (PP_2407) or (PP_3003) | -
1.1.99.25-RXN-QUINATE/CPD-9612//DEHYDROQUINATE/CPD-15301.43. | L-quinate + caldariellaquinone -> 3-dehydroquinate + caldariellaquinol | CCO-CYTOSOL | 1.1.5.8 | PP_3569 | -
1.1.99.25-RXN-QUINATE/CPD-15153//DEHYDROQUINATE/OCTAPRENYL-METHYL-METHOXY-BENZQ.66. | 3-methyl-6-methoxy-2-octaprenyl-1,4-benzoquinone + L-quinate -> 3-dehydroquinate + 6-methoxy-3-methyl-2-all-trans-octaprenyl-1,4-benzoquinol | CCO-CYTOSOL | 1.1.5.8 | PP_3569 | -
1.1.99.25-RXN-QUINATE/CPD-15152//DEHYDROQUINATE/OCTAPRENYL-METHOXY-BENZOQUINONE.66. | 6-methoxy-2-all-trans-octaprenyl-1,4-benzoquinone + L-quinate -> 2-methoxy-6-all trans-octaprenyl-1,4-benzoquinol + 3-dehydroquinate | CCO-CYTOSOL | 1.1.5.8 | PP_3569 | -
1.1.99.25-RXN-QUINATE/UBIQUINONE-8//DEHYDROQUINATE/CPD-9956.46. | L-quinate + ubiquinone-8 -> 3-dehydroquinate + ubiquinol-8 | CCO-CYTOSOL | 1.1.5.8 | PP_3569 | -